One subsystem of AGORA2 Pseudomonas fluorescens NCIMB 11764, a genome-scale metabolic model of Pseudomonas fluorescens NCIMB 11764, version 2.01: 30 reactions and 18 genes.
Reactions are grouped by the subsystem they have in other AGORA2 strains.

reaction | equation | compartment | EC | gene rule | PMID
3-deoxy-D-manno-octulosonic-acid 8-phosphate synthease, reversible | D-Arabinose 5-phosphate + H2O + Phosphoenolpyruvate <=> 3-Deoxy-D-manno-octulosonate 8-phosphate + phosphate | cytoplasm | 2.5.1.55 | B723_RS11415 | -
3-deoxy-manno-octulosonate-8-phosphatase | H2O + 3-Deoxy-D-manno-octulosonate 8-phosphate => 3-Deoxy-D-manno-2-octulosonate + phosphate | cytoplasm | 3.1.3.45 | B723_RS09755 | -
3-deoxy-manno-octulosonate cytidylyltransferase | CTP + 3-Deoxy-D-manno-2-octulosonate => CMP-3-deoxy-D-manno-octulosonate + Diphosphate | cytoplasm | 2.7.7.38 | B723_RS28840 | -
3-deoxy-D-manno-octulosonic acid transferase | CMP-3-deoxy-D-manno-octulosonate + KDO-lipid IV(A) <=> CMP + H+ + KDO(2)-lipid IV(A) | cytoplasm | 2.4.99.13 | - | -
Endotoxin Synthesis (lauroyl transferase) | Dodecanoyl-ACP (n-C12:0ACP) + KDO(2)-lipid IV(A) => acyl carrier protein + KDO(2)-lipid IV(A) with laurate | cytoplasm | 2.3.1.- | B723_RS26175 or B723_RS05290 | -
Endotoxin Synthesis (myristoyl transferase) | KDO(2)-lipid IV(A) with laurate + Myristoyl-ACP (n-C14:0ACP) => acyl carrier protein + KDO(2)-lipid (A) | cytoplasm | 2.3.1.- | - | -
heptosyltransferase I (LPS core synthesis) | ADP-L-glycero-D-manno-heptose + KDO(2)-lipid (A) => ADP + H+ + heptosyl-kdo2-lipidA | cytoplasm | 2.4.1.- | B723_RS07840 | -
heptosyltransferase II (LPS core synthesis) | ADP-L-glycero-D-manno-heptose + heptosyl-kdo2-lipidA => ADP + H+ + heptosyl-heptosyl-kdo2-lipidA | cytoplasm | 2.4.1.- | B723_RS07835 | -
LPS heptose kinase I (LPS core synthesis) | ATP + heptosyl-heptosyl-kdo2-lipidA => ADP + H+ + phospho-heptosyl-heptosyl-kdo2-lipidA | cytoplasm | 2.7.1.166 | B723_RS07850 | -
heptosyltransferase III (LPS core synthesis) | ADP-L-glycero-D-manno-heptose + phospho-heptosyl-heptosyl-kdo2-lipidA => ADP + H+ + heptosyl-phospho-heptosyl-heptosyl-kdo2-lipidA | cytoplasm | 2.4.1.- | - | -
LPS heptose kinase II (LPS core synthesis) | ATP + heptosyl-phospho-heptosyl-heptosyl-kdo2-lipidA => ADP + H+ + phospho-heptosyl-phospho-heptosyl-heptosyl-kdo2-lipidA | cytoplasm | 2.7.1.167 | - | -
3-deoxy-D-manno-octulosonic acid transferase III (LPS core biosynthesis) | CMP-3-deoxy-D-manno-octulosonate + phospho-heptosyl-phospho-heptosyl-heptosyl-kdo2-lipidA => CMP + H+ + kdo-phospho-heptosyl-phospho-heptosyl-heptosyl-kdo2-lipidA | cytoplasm | 2.4.99.12 | - | -
rhamnosyltransferase I (LPS core biosynthesis) | dTDP-L-rhamnose + kdo-phospho-heptosyl-phospho-heptosyl-heptosyl-kdo2-lipidA => dTDP + H+ + inner core oligosaccharide lipid A (E coli) | cytoplasm | 2.4.1.- | - | -
glucosyltransferase I (LPS core synthesis) | inner core oligosaccharide lipid A (E coli) + UDPglucose => glucosyl-inner core oligosaccharide lipid A + H+ + UDP | cytoplasm | 2.4.1.- | B723_RS07845 | -
galactosyltransferase I (LPS core synthesis) | glucosyl-inner core oligosaccharide lipid A + UDPglucose => galactosyl-glucosyl-inner core oligosaccharide lipid A + H+ + UDP | cytoplasm | 2.4.1.- | - | -
glucosyltransferase II (LPS core synthesis) | galactosyl-glucosyl-inner core oligosaccharide lipid A + UDPglucose => glucosyl-galactosyl-glucosyl-inner core oligosaccharide lipid A + H+ + UDP | cytoplasm | 2.4.1.- | - | -
glucosyltransferase III (LPS core synthesis) | glucosyl-galactosyl-glucosyl-inner core oligosaccharide lipid A + UDPglucose => glucosyl-glucosyl-galactosyl-glucosyl-inner core oligosaccharide lipid A + H+ + UDP | cytoplasm | 2.4.1.- | - | -
heptosyltransferase IV (LPS core synthesis) | ADP-L-glycero-D-manno-heptose + glucosyl-glucosyl-galactosyl-glucosyl-inner core oligosaccharide lipid A => ADP + core oligosaccharide lipid A + H+ | cytoplasm | 2.4.1.56 | - | -
3-deoxy-D-manno-octulosonic acid transferase | CMP-3-deoxy-D-manno-octulosonate + 2,3,23-Tetrakis(beta-hydroxymyristoyl)-D-glucosaminyl-1,6-beta-D-glucosamine 1,4-bisphosphate => CMP + H+ + KDO-lipid IV(A) | cytoplasm | 2.4.99.12 | - | -
sedoheptulose 7-phosphate isomerase (reversible) | Sedoheptulose 7-phosphate <=> D-Glycero-D-manno-heptose 7-phosphate | cytoplasm | 5.3.1.- | - | -
D-glycero-D-manno-heptose 7-phosphate kinase | ATP + D-Glycero-D-manno-heptose 7-phosphate => ADP + D-Glycero-D-manno-heptose 1,7-bisphosphate + H+ | cytoplasm | 2.7.1.167, 2.7.7.70 | - | -
D-glycero-D-manno-heptose 1,7-bisphosphate phosphatase | D-Glycero-D-manno-heptose 1,7-bisphosphate + H2O => D-Glycero-D-manno-heptose 1-phosphate + phosphate | cytoplasm | 3.1.3.82, 3.1.3.83 | B723_RS05270 | -
D-glycero-D-manno-hepose 1-phosphate adenyltransferase | ATP + D-Glycero-D-manno-heptose 1-phosphate + H+ => ADP-D-glycero-D-manno-heptose + Diphosphate | cytoplasm | 2.7.1.167, 2.7.7.70 | - | -
ADP-D-glycero-D-manno-heptose epimerase | ADP-D-glycero-D-manno-heptose => ADP-L-glycero-D-manno-heptose | cytoplasm | 5.1.3.20 | - | -
dTDP-4-dehydrorhamnose reductase, reversible | dTDP-4-dehydro-6-deoxy-L-mannose(2-) + H+ + NADPH <=> dTDP-L-rhamnose + NADP+ | cytoplasm | 1.1.1.133 | B723_RS06485 or B723_RS01570 | -
UDP-3-O-acetylglucosamine deacetylase | H2O + UDP-3-O-(3-hydroxytetradecanoyl)-N-acetylglucosamine => Acetate + UDP-3-O-(3-hydroxytetradecanoyl)-D-glucosamine | cytoplasm | 3.5.1.108 | B723_RS31145 | -
UDP-3-O-(3-hydroxymyristoyl)glucosamine acyltransferase | (R)-3-Hydroxytetradecanoyl-[acyl-carrier protein] + UDP-3-O-(3-hydroxytetradecanoyl)-D-glucosamine => acyl carrier protein + H+ + UDP-2,3-bis(3-hydroxytetradecanoyl)glucosamine | cytoplasm | 2.3.1.191 | B723_RS11370 | -
Lipid A disaccaride synthase | 2,3-Bis(3-hydroxytetradecanoyl)-beta-D-glucosaminyl 1-phosphate + UDP-2,3-bis(3-hydroxytetradecanoyl)glucosamine => H+ + Lipid A Disaccharide + UDP | cytoplasm | 2.4.1.182 | B723_RS11385 or B723_RS15465 | -
Tetraacyldisaccharide 4kinase | ATP + Lipid A Disaccharide => ADP + H+ + 2,3,23-Tetrakis(beta-hydroxymyristoyl)-D-glucosaminyl-1,6-beta-D-glucosamine 1,4-bisphosphate | cytoplasm | 2.7.1.130 | B723_RS28850 | -
UDP-sugar hydrolase | H2O + UDP-2,3-bis(3-hydroxytetradecanoyl)glucosamine => 2 H+ + 2,3-Bis(3-hydroxytetradecanoyl)-beta-D-glucosaminyl 1-phosphate + UMP | cytoplasm | 3.6.1.45 | B723_RS25950 | -

Subsystem: Lipopolysaccharide biosynthesis